A KEGG organism pathway
Organism: Listeria monocytogenes J1816 (serotype 4b) (Prokaryotes > Bacteria > Bacilli > Listeria)
Derived from the reference map by orthology, which does not show that the pathway is active here.

## Reaction sequence 1
1. L-Glutamyl-tRNA(Glu) => (S)-4-Amino-5-oxopentanoate. L-Glutamyl-tRNA(Glu) + NADPH + H+ <=> (S)-4-Amino-5-oxopentanoate + tRNA(Glu) + NADP+ (R04109, EC 1.2.1.70). Catalysed by glutamyl-tRNA reductase: LM220_12062.
2. (S)-4-Amino-5-oxopentanoate => 5-Aminolevulinate. 5-Aminolevulinate <=> (S)-4-Amino-5-oxopentanoate (R02272, EC 5.4.3.8). Catalysed by glutamate-1-semialdehyde 2,1-aminomutase: LM220_01891, LM220_12037.
3. 5-Aminolevulinate => Porphobilinogen. 2 5-Aminolevulinate <=> Porphobilinogen + 2 H2O (R00036, EC 4.2.1.24). Catalysed by porphobilinogen synthase: LM220_19700.
4. Porphobilinogen => Hydroxymethylbilane. 4 Porphobilinogen + H2O <=> Hydroxymethylbilane + 4 Ammonia (R00084, EC 2.5.1.61). Catalysed by hydroxymethylbilane synthase: LM220_12057.
5. Hydroxymethylbilane => Uroporphyrinogen III. Hydroxymethylbilane <=> Uroporphyrinogen III + H2O (R03165, EC 4.2.1.75). Catalysed by uroporphyrinogen-III synthase: LM220_12052; uroporphyrinogen III methyltransferase / synthase: LM220_17317.
6. Uroporphyrinogen III => Coproporphyrinogen III. Uroporphyrinogen III <=> Coproporphyrinogen III + 4 CO2 (R03197, EC 4.1.1.37). Catalysed by uroporphyrinogen decarboxylase: LM220_20655.
7. Coproporphyrinogen III => Coproporphyrin III. Coproporphyrinogen III + 3 Oxygen <=> Coproporphyrin III + 3 Hydrogen peroxide (R04178, EC 1.3.3.15). Catalysed by protoporphyrinogen/coproporphyrinogen III oxidase: LM220_13282.
8. Coproporphyrin III => Fe-coproporphyrin III. Fe-coproporphyrin III + 2 H+ <=> Coproporphyrin III + Fe2+ (R11329, EC 4.99.1.9). Catalysed by protoporphyrin/coproporphyrin ferrochelatase: LM220_12422.
9. Fe-coproporphyrin III => Heme. Fe-coproporphyrin III + 2 Hydrogen peroxide <=> Heme + 2 CO2 + 4 H2O (R11522, EC 1.3.98.5). Catalysed by hydrogen peroxide-dependent heme synthase: LM220_14566.

## Reaction sequence 2 (genes listed for only part of it)
1. Uroporphyrinogen III => Precorrin 2. 2 S-Adenosyl-L-methionine + Uroporphyrinogen III <=> 2 S-Adenosyl-L-homocysteine + Precorrin 2 (R03194, EC 2.1.1.107). Catalysed by uroporphyrinogen III methyltransferase / synthase: LM220_17317.
2. Precorrin 2 => Sirohydrochlorin. Precorrin 2 + NAD+ <=> Sirohydrochlorin + NADH + H+ (R03947, EC 1.3.1.76). Catalysed by precorrin-2 dehydrogenase: LM220_16937.
3. Sirohydrochlorin => Cobalt-sirohydrochlorin. Sirohydrochlorin + Cobalt ion <=> Cobalt-sirohydrochlorin + 2 H+ (R05807, EC 4.99.1.3). Catalysed by sirohydrochlorin cobaltochelatase: LM220_18915.
4. Cobalt-sirohydrochlorin => Cobalt-factor III. Cobalt-sirohydrochlorin + S-Adenosyl-L-methionine <=> Cobalt-factor III + S-Adenosyl-L-homocysteine (R05808, EC 2.1.1.151). Catalysed by precorrin-2/cobalt-factor-2 C20-methyltransferase: LM220_17332.
5. Cobalt-factor III => Cobalt-precorrin 4. S-Adenosyl-L-methionine + Cobalt-factor III + Reduced acceptor <=> S-Adenosyl-L-homocysteine + Cobalt-precorrin 4 + Acceptor (R11580, EC 2.1.1.272). Catalysed by precorrin-3B C17-methyltransferase / cobalt-factor III methyltransferase: cbiH (LM220_18905).
6. Cobalt-precorrin 4 => Cobalt-precorrin 5A. Cobalt-precorrin 4 + S-Adenosyl-L-methionine <=> Cobalt-precorrin 5A + S-Adenosyl-L-homocysteine (R05810, EC 2.1.1.271). Catalysed by precorrin-4/cobalt-precorrin-4 C11-methyltransferase: cbiF (LM220_17287).
7. Cobalt-precorrin 5A => Cobalt-precorrin 5B. Cobalt-precorrin 5A + H2O <=> Cobalt-precorrin 5B + Acetaldehyde (R07772, EC 3.7.1.12). Catalysed by cobalt-precorrin 5A hydrolase: LM220_18900.
8. Cobalt-precorrin 5B => Cobalt-precorrin 6. Cobalt-precorrin 5B + S-Adenosyl-L-methionine <=> Cobalt-precorrin 6 + S-Adenosyl-L-homocysteine (R07773, EC 2.1.1.195). Catalysed by cobalt-precorrin-5B (C1)-methyltransferase: LM220_18895.
9. Cobalt-precorrin 6 => Cobalt-dihydro-precorrin 6. Cobalt-precorrin 6 + NADH + H+ <=> Cobalt-dihydro-precorrin 6 + NAD+ (R05812, EC 1.3.1.106). Catalysed by precorrin-6A/cobalt-precorrin-6A reductase: LM220_18910.
10. Cobalt-dihydro-precorrin 6 => Cobalt-precorrin 7. Cobalt-dihydro-precorrin 6 + S-Adenosyl-L-methionine <=> Cobalt-precorrin 7 + S-Adenosyl-L-homocysteine + CO2 (R07774, EC 2.1.1.196). Catalysed by cobalt-precorrin-6B (C15)-methyltransferase: LM220_17282.
11. Cobalt-precorrin 7 => Cobalt-precorrin 8. Cobalt-precorrin 7 + S-Adenosyl-L-methionine <=> Cobalt-precorrin 8 + S-Adenosyl-L-homocysteine (R07775, EC 2.1.1.289). Catalysed by cobalt-precorrin-7 (C5)-methyltransferase: LM220_17277.
12. Cobalt-precorrin 8 <=> Cobyrinate (R05814, EC 5.4.99.60). Catalysed by precorrin-8X/cobalt-precorrin-8 methylmutase: cbiC (LM220_17257).
13. Cobyrinate => Cob(II)yrinate a,c diamide. Reaction R05815. No gene is listed for this step.

## Reaction sequence 3 (genes listed for only part of it)
1. L-Glutamate => L-Glutamyl-tRNA(Glu). Reaction R05578. No gene is listed for this step.
2. L-Glutamyl-tRNA(Glu) => (S)-4-Amino-5-oxopentanoate. Reaction R04109 (LM220_12062), as in step 1 of reaction sequence 1.
3. (S)-4-Amino-5-oxopentanoate => 5-Aminolevulinate. Reaction R02272 (LM220_01891, LM220_12037), as in step 2 of reaction sequence 1.
4. 5-Aminolevulinate => Porphobilinogen. Reaction R00036 (LM220_19700), as in step 3 of reaction sequence 1.
5. Porphobilinogen => Hydroxymethylbilane. Reaction R00084 (LM220_12057), as in step 4 of reaction sequence 1.
6. Hydroxymethylbilane => Uroporphyrinogen III. Reaction R03165 (LM220_12052, LM220_17317), as in step 5 of reaction sequence 1.
7. Uroporphyrinogen III => Coproporphyrinogen III. Reaction R03197 (LM220_20655), as in step 6 of reaction sequence 1.
8. Coproporphyrinogen III => Protoporphyrinogen IX. Coproporphyrinogen III + 2 S-Adenosyl-L-methionine <=> Protoporphyrinogen IX + 2 CO2 + 2 L-Methionine + 2 5'-Deoxyadenosine (R06895, EC 1.3.98.3). Catalysed by oxygen-independent coproporphyrinogen III oxidase: LM220_19615.
9. Protoporphyrinogen IX => Protoporphyrin. Protoporphyrinogen IX + 3 Oxygen <=> Protoporphyrin + 3 Hydrogen peroxide (R03222, EC 1.3.3.4). Catalysed by protoporphyrinogen/coproporphyrinogen III oxidase: LM220_13282.
10. Protoporphyrin => Heme. Protoporphyrin + Fe2+ <=> Heme + 2 H+ (R00310, EC 4.98.1.1). Catalysed by protoporphyrin/coproporphyrin ferrochelatase: LM220_12422.

## Reaction sequence 4 (genes listed for only part of it)
1. Cob(II)yrinate a,c diamide => Adenosyl cobyrinate a,c diamide. 2 ATP + 2 Cob(II)yrinate a,c diamide + [Reduced NADPH---hemoprotein reductase] <=> 2 Triphosphate + 2 Adenosyl cobyrinate a,c diamide + [Oxidized NADPH---hemoprotein reductase] (R12184, EC 2.5.1.17). Catalysed by cob(I)alamin adenosyltransferase: LM220_17362.
2. Adenosyl cobyrinate a,c diamide => Adenosyl cobyrinate hexaamide. Adenosyl cobyrinate a,c diamide + 4 L-Glutamine + 4 ATP + 4 H2O <=> Adenosyl cobyrinate hexaamide + 4 L-Glutamate + 4 Orthophosphate + 4 ADP (R05225, EC 6.3.5.10). Catalysed by adenosylcobyric acid synthase: LM220_17357.
3. Adenosyl cobyrinate hexaamide => Adenosyl cobinamide. ATP + Adenosyl cobyrinate hexaamide + (R)-1-Aminopropan-2-ol <=> ADP + Orthophosphate + Adenosyl cobinamide (R07302, EC 6.3.1.10). Catalysed by adenosylcobinamide-phosphate synthase: LM220_17252.
4. Adenosyl cobinamide => Adenosyl cobinamide phosphate. Adenosyl cobinamide + ATP <=> Adenosyl cobinamide phosphate + ADP (R05221, EC 2.7.1.156). Catalysed by adenosylcobinamide kinase / adenosylcobinamide-phosphate guanylyltransferase: LM220_18835. Alternatively: Adenosyl cobinamide + GTP <=> Adenosyl cobinamide phosphate + GDP (R06558, EC 2.7.1.156). Catalysed by adenosylcobinamide kinase / adenosylcobinamide-phosphate guanylyltransferase: LM220_18835.
  Alternative to steps 3-4: Adenosyl cobyrinate hexaamide => Adenosyl cobinamide phosphate. Adenosyl cobyrinate hexaamide + D-1-Aminopropan-2-ol O-phosphate + ATP <=> Adenosyl cobinamide phosphate + ADP + Orthophosphate (R06529, EC 6.3.1.10). Catalysed by adenosylcobinamide-phosphate synthase: LM220_17252.
5. Adenosyl cobinamide phosphate => Adenosine-GDP-cobinamide. Adenosyl cobinamide phosphate + GTP <=> Adenosine-GDP-cobinamide + Diphosphate (R05222, EC 2.7.7.62). Catalysed by adenosylcobinamide kinase / adenosylcobinamide-phosphate guanylyltransferase: LM220_18835.
6. New starting compound: Dimethylbenzimidazole => N1-(5-Phospho-alpha-D-ribosyl)-5,6-dimethylbenzimidazole. Reaction R04148. No gene is listed for this step.
7. N1-(5-Phospho-alpha-D-ribosyl)-5,6-dimethylbenzimidazole => alpha-Ribazole. N1-(5-Phospho-alpha-D-ribosyl)-5,6-dimethylbenzimidazole + H2O <=> alpha-Ribazole + Orthophosphate (R04594, EC 3.1.3.73). Catalysed by alpha-ribazole phosphatase: LM220_16992.
8. Adenosine-GDP-cobinamide + alpha-Ribazole => Cobamide coenzyme. Cobamide coenzyme + GMP <=> Adenosine-GDP-cobinamide + alpha-Ribazole (R05223, EC 2.7.8.26). Catalysed by adenosylcobinamide-GDP ribazoletransferase: LM220_18840.

## Reaction sequence 5 (genes listed for only part of it)
1. Uroporphyrinogen III => Precorrin 2. Reaction R03194 (LM220_17317), as in step 1 of reaction sequence 2.
2. Precorrin 2 => Precorrin 3A. S-Adenosyl-L-methionine + Precorrin 2 <=> S-Adenosyl-L-homocysteine + Precorrin 3A + H+ (R03948, EC 2.1.1.130). Catalysed by precorrin-2/cobalt-factor-2 C20-methyltransferase: LM220_17332.
3. Precorrin 3A => Precorrin 3B. Reaction R05217. No gene is listed for this step.
4. Precorrin 3B => Precorrin 4. S-Adenosyl-L-methionine + Precorrin 3B <=> S-Adenosyl-L-homocysteine + Precorrin 4 (R05180, EC 2.1.1.131). Catalysed by precorrin-3B C17-methyltransferase / cobalt-factor III methyltransferase: cbiH.
5. Precorrin 4 => Precorrin 5. S-Adenosyl-L-methionine + Precorrin 4 <=> S-Adenosyl-L-homocysteine + Precorrin 5 (R05181, EC 2.1.1.133). Catalysed by precorrin-4/cobalt-precorrin-4 C11-methyltransferase: cbiF.
6. Precorrin 5 => Precorrin 6X. Reaction R05219. No gene is listed for this step.
7. Precorrin 6X => Precorrin 6Y. Precorrin 6Y + NADP+ <=> Precorrin 6X + NADPH + H+ (R05150, EC 1.3.1.54). Catalysed by precorrin-6A/cobalt-precorrin-6A reductase: LM220_18910.
8. Precorrin 6Y => Precorrin 8X. Reaction R05149. No gene is listed for this step.
9. Precorrin 8X <=> Hydrogenobyrinate (R05177, EC 5.4.99.61). Catalysed by precorrin-8X/cobalt-precorrin-8 methylmutase: cbiC.
10. Hydrogenobyrinate => Hydrogenobyrinate a,c diamide. Reaction R05224. No gene is listed for this step.
11. Hydrogenobyrinate a,c diamide => Cob(II)yrinate a,c diamide. Reaction R05227. No gene is listed for this step.

## Further reactions
  Cob(I)yrinate a,c diamide => Adenosyl cobyrinate a,c diamide. Cob(I)yrinate a,c diamide + ATP <=> Adenosyl cobyrinate a,c diamide + Triphosphate (R05220, EC 2.5.1.17). Catalysed by cob(I)alamin adenosyltransferase: LM220_17362.
  Uroporphyrinogen I => Coproporphyrinogen I. Uroporphyrinogen I <=> Coproporphyrinogen I + 4 CO2 (R04972, EC 4.1.1.37). Catalysed by uroporphyrinogen decarboxylase: LM220_20655.
  Heme => Heme O. Heme + H2O + trans,trans-Farnesyl diphosphate <=> Heme O + Diphosphate (R07411, EC 2.5.1.141). Catalysed by heme o synthase: LM220_00965.
  Heme O => Heme A. Heme O + H2O + 2 Acceptor <=> Heme A + 2 Reduced acceptor (R07412, EC 1.17.99.9). Catalysed by heme a synthase: LM220_00970.
  Heme => 5-Oxo-delta-bilirubin + Fe2+. Heme + 5 Reduced acceptor + 4 Oxygen <=> 5-Oxo-delta-bilirubin + Fe2+ + Formaldehyde + 5 Acceptor + 4 H2O (R10468, EC 1.14.99.48). Catalysed by heme oxygenase (staphylobilin-producing): LM220_06802.
  Cob(I)alamin => Cobamide coenzyme. ATP + Cob(I)alamin <=> Triphosphate + Cobamide coenzyme (R01492, EC 2.5.1.154, 2.5.1.17). Catalysed by cob(I)alamin adenosyltransferase: LM220_17362; ethanolamine utilization cobalamin adenosyltransferase: LM220_18875.
  L-Threonine => L-Threonine O-3-phosphate. L-Threonine + ATP <=> L-Threonine O-3-phosphate + ADP (R06531, EC 2.7.1.177). Catalysed by L-threonine kinase: LM220_17107.
  L-Threonine O-3-phosphate => D-1-Aminopropan-2-ol O-phosphate. L-Threonine O-3-phosphate <=> D-1-Aminopropan-2-ol O-phosphate + CO2 (R06530, EC 4.1.1.81). Catalysed by threonine-phosphate decarboxylase: LM220_17102.
  Cobinamide => Adenosyl cobinamide. ATP + Cobinamide <=> Triphosphate + Adenosyl cobinamide (R07268, EC 2.5.1.17). Catalysed by cob(I)alamin adenosyltransferase: LM220_17362.

This pathway is Porphyrin metabolism - Listeria monocytogenes J1816 (serotype 4b).
KEGG pathway lmoj00860
Class: Metabolism > Metabolism of cofactors and vitamins

## Modules complete in this genome
  Heme biosynthesis, bacteria, glutamyl-tRNA => coproporphyrin III => heme (M00926)
